A KEGG organism pathway
Organism: Oceanimonas sp. AH20CE76 (Prokaryotes > Bacteria > other Gammaproteobacteria > Oceanimonas)
Projected from a reference pathway through KEGG orthologs, so not all of it need apply to this organism.
Only part of this genome's gene assignments is listed here.

Reactions
- 1-Hydroxymethylnaphthalene => 1-Naphthaldehyde. 1-Hydroxymethylnaphthalene + NAD+ <=> 1-Naphthaldehyde + NADH + H+ (R06917, EC 1.1.1.1). Catalysed by S-(hydroxymethyl)glutathione dehydrogenase / alcohol dehydrogenase: N2M06_03735.
- (2-Naphthyl)methanol => 2-Naphthaldehyde. (2-Naphthyl)methanol + NAD+ <=> 2-Naphthaldehyde + NADH + H+ (R06927, EC 1.1.1.1). Catalysed by S-(hydroxymethyl)glutathione dehydrogenase / alcohol dehydrogenase: N2M06_03735.

The pathway described above: Degradation of aromatic compounds - Oceanimonas sp. AH20CE76
KEGG pathway ocj01220
Class: Pathway map
